allOutput (diCenzo-GC/S_meliloti_pSymA_swapping): Peptidoglycan biosynthesis
Organism: an organism or community that the file does not name
6 reactions and 4 genes.
The model file names no subsystems; reactions are grouped by the subsystem or pathway that their identifiers have in BiGG, VMH, KEGG or MetaCyc, so a group may be only a fragment of its pathway.

1. Undecaprenyl-diphosphate phosphohydrolase, EC 3.6.1.27
   H2O + Bactoprenyl diphosphate => H+ + Phosphate + Undecaprenylphosphate  (cytosol)
   Genes: Annotated_BL225C.CDS.10569

2. UDPMurAc(oyl-L-Ala-D-gamma-Glu-L-Lys-D-Ala-D-Ala):undecaprenyl-, EC 2.7.8.13
   Undecaprenylphosphate + UDPMurAc(oyl-L-Ala-D-gamma-Glu-L-Lys-D-Ala-D-Ala) <=> UMP + MurAc(oyl-L-Ala-D-gamma-Glu-L-Lys-D-Ala-D-Ala)-diphospho- undecaprenol  (cytosol)
   Genes: Annotated_BL225C.CDS.9133

3. UDPMurAc(oyl-L-Ala-D-gamma-Glu-L-Lys-D-Ala-D-Ala):undecaprenyl-, EC 2.7.8.13
   Undecaprenylphosphate + UDP-N-acetylmuramoyl-L-alanyl-D-glutamyl-6-carboxy-L-lysyl-D-alanyl- D-alanine <=> UMP + Undecaprenyl-diphospho-N-acetylmuramoyl-L-alanyl-D-glutamyl-meso-2-6-diaminopimeloyl-D-alanyl-D-alanine  (cytosol)
   Genes: Annotated_BL225C.CDS.9133

4. UDP-N-acetylglucosamine-N-acetylmuramyl-(pentapeptide)pyrophosphoryl-undecaprenol N-acetylglucosamine transferase, EC 2.4.1.227
   UDP-N-acetylglucosamine + Undecaprenyl-diphospho-N-acetylmuramoyl-L-alanyl-D-glutamyl-meso-2-6-diaminopimeloyl-D-alanyl-D-alanine <=> UDP + Undecaprenyl-diphospho-N-acetylmuramoyl--N-acetylglucosamine-L-ala-D-glu-meso-2-6-diaminopimeloyl-D-ala-D-ala  (cytosol)
   Genes: Annotated_BL225C.CDS.9130

5. UDP-N-acetylglucosamine-N-acetylmuramyl-(pentapeptide)pyrophosphoryl-undecaprenol N-acetylglucosamine transferase, EC 2.4.1.227
   UDP-N-acetylglucosamine + MurAc(oyl-L-Ala-D-gamma-Glu-L-Lys-D-Ala-D-Ala)-diphospho- undecaprenol <=> UDP + Undecaprenyl-diphospho-N-acetylmuramoyl-(N-acetylglucosamine)-L-alanyl-gamma-D-glutamyl-L-lysyl-D-alanyl-D-alanine  (cytosol)
   Genes: Annotated_BL225C.CDS.9130

6. Undecaprenyl-diphospho-N-acetylmuramoyl-(N-acetylglucosamine)-, EC 6.3.5.-
   ATP + NH3 + Undecaprenyl-diphospho-N-acetylmuramoyl-(N-acetylglucosamine)-L-alanyl-gamma-D-glutamyl-L-lysyl-D-alanyl-D-alanine => H+ + Phosphate + ADP + Undecaprenyl-diphospho-N-acetylmuramoyl-(N-acetylglucosamine)-L-alanyl-D-isoglutaminyl-L-lysyl-D-alanyl-D-alanine  (cytosol)
   Genes: Annotated_BL225C.CDS.8524

Genes: Annotated_BL225C.CDS.8524, Annotated_BL225C.CDS.9130, Annotated_BL225C.CDS.10569, Annotated_BL225C.CDS.9133